HS (PaulineGHG/aucomana): sucrose degradation II (sucrose synthase)
Organism: an organism or community that the file does not name
4 reactions and 6 genes.

- β-D-fructofuranose + ATP => H+ + β-D-fructofuranose 6-phosphate + ADP in the cytosol. ATP:D-fructose 6-phosphotransferase, encoded by EcHS_A0462.
- D-glucopyranose 6-phosphate <=> β-D-fructofuranose 6-phosphate in the cytosol. glucose-6-phosphate isomerase, encoded by EcHS_A4264.
- α-D-glucopyranose 1-phosphate + H+ + UTP <=> UDP-α-D-glucose + diphosphate in the cytosol. UTP-glucose-1-phosphate uridylyltransferase, encoded by (EcHS_A2202) or (EcHS_A1344).
- α-D-glucopyranose 1-phosphate <=> D-glucopyranose 6-phosphate in the cytosol. phosphoglucomutase, alpha-D-glucose phosphate-specific, encoded by (EcHS_A0735) or (EcHS_A3368).